Propanoate metabolism in Parabacteroides goldsteinii DSM 19448 WAL 12034
Subsystem of AGORA2 Parabacteroides goldsteinii DSM 19448 WAL 12034, a genome-scale metabolic model of Parabacteroides goldsteinii DSM 19448 WAL 12034, version 2.01. It holds 6 reactions and 12 genes.
Reactions are grouped by the subsystem they have in other AGORA2 strains.

- Acetoacetate + ATP + CoA -> Acetoacetyl-CoA + AMP + Diphosphate in the cytoplasm. Acetoacetyl Coenzyme A:Acetate Coa-Transferase (EC 6.2.1.16), encoded by unknown gene and (HMPREF1535_RS07035 or HMPREF1535_RS07125 or HMPREF1535_RS20110 or HMPREF1535_RS19020 or HMPREF1535_RS24700).
- Succinyl-CoA <-> (R)-methylmalonyl-CoA(5-) in the cytoplasm. Methylmalonyl-CoA mutase (EC 5.4.99.2), encoded by HMPREF1535_RS24220 or HMPREF1535_RS24225.
- (R)-methylmalonyl-CoA(5-) <-> (S)-methylmalonyl-CoA(5-) in the cytoplasm. methylmalonyl-CoA epimerase (EC 5.1.99.1), encoded by HMPREF1535_RS13595.
- 2-Oxobutanoate + CoA -> Formate + Propanoyl-CoA in the cytoplasm. 2-Oxobutanoate formate lyase (EC 2.3.1.54), encoded by HMPREF1535_RS12075 or HMPREF1535_RS19015.
- phosphate + Propanoyl-CoA -> CoA + Propanoyl phosphate in the cytoplasm. Phosphate acetyltransferase (EC 2.3.1.8), encoded by HMPREF1535_RS10615.
- ADP + Propanoyl phosphate <-> ATP + Propionate in the cytoplasm. Propionate kinase (EC 2.7.2.1), encoded by HMPREF1535_RS10620.